Cofactor and Prosthetic Group Biosynthesis: Isoprenoid Biosynthesis in an organism or community that the file does not name
Subsystem of Model Exported from COBRA Toolbox (Diogo-Antunes/MastersProject), a genome-scale metabolic model of an organism or community that the file does not name. It holds 12 reactions and 10 genes.

- Coenzyme-A + R-Mevalonate + 2 Nicotinamide-adenine-dinucleotide-phosphate <-> 2 H+ + Hydroxymethylglutaryl-CoA + 2 Nicotinamide-adenine-dinucleotide-phosphate-reduced in the cytosol. Hydroxymethylglutaryl CoA reductase (EC 1.1.1.34), encoded by BZO99_RS01550. PMID 23974365, 32194617, 26970054, 29147021, 25527553.
- ATP + R-Mevalonate -> R-5-Phosphomevalonate + ADP + H+ in the cytosol. Mevalonate kinase (ATP) (EC 2.7.1.36), encoded by BZO99_RS04660. PMID 23974365, 32194617, 26970054, 29147021, 25527553, 30625152.
- R-5-Phosphomevalonate + ATP -> R-5-Diphosphomevalonate + ADP in the cytosol. Phosphomevalonate kinase (EC 2.7.4.2), encoded by BZO99_RS04650. PMID 23974365, 32194617, 26970054, 29147021, 25527553, 30625152.
- R-5-Diphosphomevalonate + ATP -> ADP + CO2 + Isopentenyl-diphosphate + Phosphate in the cytosol. Diphosphomevalonate decarboxylase (EC 4.1.1.33), encoded by BZO99_RS04655. PMID 23974365, 32194617, 26970054, 29147021, 25527553, 30625152.
- Dimethylallyl-diphosphate + Isopentenyl-diphosphate -> Geranyl-diphosphate + Diphosphate in the cytosol. Dimethylallyltranstransferase (EC 2.5.1.1), encoded by BZO99_RS05185 or BZO99_RS05925. PMID 23974365, 32194617, 29147021, 25527553, 30625152, 29020004.
- Geranyl-diphosphate + Isopentenyl-diphosphate -> Farnesyl-diphosphate + Diphosphate in the cytosol. Geranyltranstransferase (EC 2.5.1.10), encoded by BZO99_RS05185. PMID 23974365, 32194617, 29147021, 25527553, 30625152, 29020004.
- Farnesyl-diphosphate + 5 Isopentenyl-diphosphate -> All-trans-Octaprenyl-diphosphate + 5 Diphosphate in the cytosol. Octaprenyl pyrophosphate synthase (EC 2.5.1.90), encoded by BZO99_RS02975 or BZO99_RS08250 or BZO99_RS05185. PMID 32194617, 29147021, 29020004.
- Farnesyl-diphosphate + 8 Isopentenyl-diphosphate -> 8 Diphosphate + Undecaprenyl-diphosphate in the cytosol. Undecaprenyl diphosphate synthase (EC 2.5.1.31), encoded by BZO99_RS08250 and BZO99_RS06410. PMID 23974365, 32194617, 26970054, 29147021, 25527553, 30625152, 29020004.
- Isopentenyl-diphosphate <-> Dimethylallyl-diphosphate in the cytosol. Isopentenyl-diphosphate D-isomerase (EC 5.3.3.2), encoded by BZO99_RS04645. PMID 23974365, 32194617, 26970054, 29147021, 25527553.
- CTP + R-Mevalonate -> R-5-Phosphomevalonate + CDP + H+ in the cytosol. Mevalonate kinase (CTP) (EC 2.7.1.36), encoded by BZO99_RS04660. PMID 30625152.
- GTP + R-Mevalonate -> R-5-Phosphomevalonate + GDP + H+ in the cytosol. Mevalonate kinase (GTP) (EC 2.7.1.36), encoded by BZO99_RS04660. PMID 30625152.
- R-Mevalonate + UTP -> R-5-Phosphomevalonate + H+ + UDP in the cytosol. Mevalonate kinase (UTP) (EC 2.7.1.36), encoded by BZO99_RS04660. PMID 30625152.